Teichoic acid biosynthesis - Arthrobacter sp. ATCC 21022
KEGG pathway arz00552
Organism: Arthrobacter sp. ATCC 21022 (Prokaryotes > Bacteria > Actinomycetota > Paenarthrobacter)
Projected from a reference pathway through KEGG orthologs, so not all of it need apply to this organism.
Only part of this genome's gene assignments is listed here.
Class: Metabolism > Glycan biosynthesis and metabolism

Teichoic acids (TAs) are a class of cell surface glycopolymers found in the cell wall of Gram-positive bacteria. They are anionic polymers consisting of glycerol phosphate (GroP) or ribitol phosphate (RboP) repeat units linked by phosphodiester bonds. There are two types of teichoic acids: wall teichoic acid (WTA), which is attached to peptidoglycan by a disaccharide linkage unit, and lipoteichoic acid (LTA), which is attached to the plasma membrane by the Glc-DAG anchor. The repat units of both WTA and LTA may further be modified by glycosyl residues and/or D-alanine esters, generating structural variations.

Reactions:
di-trans,poly-cis-Undecaprenyl diphosphate => di-trans,poly-cis-Undecaprenyl phosphate. di-trans,poly-cis-Undecaprenyl diphosphate + H2O <=> di-trans,poly-cis-Undecaprenyl phosphate + Orthophosphate (R05627, EC 3.6.1.27). Catalysed by undecaprenyl-diphosphatase: AUT26_10705.
UDP-N-acetyl-D-glucosamine + di-trans,poly-cis-Undecaprenyl phosphate => N-Acetyl-alpha-D-glucosaminyl-diphospho-ditrans,octacis-undecaprenol. UDP-N-acetyl-D-glucosamine + di-trans,poly-cis-Undecaprenyl phosphate <=> N-Acetyl-alpha-D-glucosaminyl-diphospho-ditrans,octacis-undecaprenol + UMP (R12859, EC 2.7.8.33). Catalysed by UDP-GlcNAc:undecaprenyl-phosphate/decaprenyl-phosphate GlcNAc-1-phosphate transferase: AUT26_12815.
